Lipoic acid metabolism in Blochmannia vafer (strain BVAF)
Subsystem of Path2Models BMID000000142038, a genome-scale metabolic model of Blochmannia vafer (strain BVAF). It holds 2 reactions and 1 gene.
The model assigns no subsystems; reactions are grouped by the KEGG pathway of their KEGG reaction, so a group may be only a fragment of its pathway. Arrows are two-way because the pipeline did not curate directions.

1. R07771, EC 2.7.7.63
   AMP + a [lipoyl-carrier protein] N6-lipoyl-L-lysine ⇌ lipoyl-AMP(1-) + apoprotein  (intracellular)
   Genes: BVAF_360

2. ATP:lipoate adenylyltransferase, EC 2.7.7.63
   H(+) + lipoate + ATP ⇌ diphosphate(3-) + lipoyl-AMP(1-)  (intracellular)
   Genes: BVAF_360